Organism: Homo sapiens
Category: Metabolic

Description
A triglyceride (TG, triacylglycerol, TAG, or triacylglyceride) is an ester derived from glycerol and three fatty acids. Triglycerides are the main constituents of body fat in humans and other animals, as well as vegetable fat. They are also present in the blood to enable the bidirectional transference of adipose fat and blood glucose from the liver, and are a major component of human skin oils. (Wikipedia) De novo biosynthesis of triglycerides is also known as the phosphatidic acid pathway, and it is mainly associated with the liver and adipose tissue. All membrane-localized enzymes are coloured dark green in the image. First, dihydroxyacetone phosphate (or glycerone phosphate) from glycolysis is used by the cytosolic enzyme glycerol-3-phosphate dehydrogenase [NAD(+)] to synthesize sn-glycerol 3-phosphate. Second, the mitochondrial outer membrane enzyme glycerol-3-phosphate acyltransferase esterifies an acyl-group to the sn-1 position of sn-glycerol 3-phosphate to form 1-acyl-sn-glycerol 3-phosphate (lysophosphatidic acid or LPA). The next three steps are localized to the endoplasmic reticulum membrane. The enzyme 1-acyl-sn-glycerol-3-phosphate acyltransferase converts LPA into phosphatidic acid (1,2-diacyl-sn-glycerol 3-phosphate) by esterifying an acyl-group to the sn-2 position of the glycerol backbone. Next, magnesium-dependent phosphatidate phosphatase catalyzes the conversion of phosphatidic acid into diacylglycerol. Last, the enzyme diacylglycerol O-acyltransferase synthesizes triacylglycerol from diacylglycerol and a fatty acyl-CoA.

Steps
1. NADH + Dihydroxyacetone phosphate + Hydrogen Ion => NAD + Glycerol 3-phosphate; enzyme: Glycerol-3-phosphate dehydrogenase [NAD(+)], cytoplasmic (GPD1)
2. Linoleoyl-CoA + Glycerol 3-phosphate => Coenzyme A + LPA(18:2(9Z,12Z)/0:0); enzyme: Glycerol-3-phosphate acyltransferase 1, mitochondrial (GPAM)
3. LPA(18:2(9Z,12Z)/0:0) + Meadoyl-CoA => Coenzyme A + PA(18:2(9Z,12Z)/20:3(5Z,8Z,11Z)); enzyme: 1-acyl-sn-glycerol-3-phosphate acyltransferase alpha (AGPAT1)
4. Water + PA(18:2(9Z,12Z)/20:3(5Z,8Z,11Z)) => Phosphate + DG(18:2(9Z,12Z)/20:3(5Z,8Z,11Z)/0:0); enzyme: Phosphatidate phosphatase LPIN1 (LPIN1)
5. Eicosapentaenoyl-CoA + DG(18:2(9Z,12Z)/20:3(5Z,8Z,11Z)/0:0) => Coenzyme A + TG(18:2(9Z,12Z)/20:3(5Z,8Z,11Z)/20:5(5Z,8Z,11Z,14Z,17Z)); enzyme: Diacylglycerol O-acyltransferase 1 (DGAT1)

Linked pathways
Glycolysis via Dihydroxyacetone phosphate

Proteins
Glycerol-3-phosphate acyltransferase 1, mitochondrial (GPAM, Q9HCL2); Glycerol-3-phosphate dehydrogenase [NAD(+)], cytoplasmic (GPD1, P21695); 1-acyl-sn-glycerol-3-phosphate acyltransferase alpha (AGPAT1, Q99943); Diacylglycerol O-acyltransferase 1 (DGAT1, O75907); Phosphatidate phosphatase LPIN1 (LPIN1, Q14693)

Metabolites
Coenzyme A; DG(18:2(9Z,12Z)/20:3(5Z,8Z,11Z)/0:0); Dihydroxyacetone phosphate; Eicosapentaenoyl-CoA; Glycerol 3-phosphate; Hydrogen Ion; LPA(18:2(9Z,12Z)/0:0); Linoleoyl-CoA; Meadoyl-CoA; NAD; NADH; PA(18:2(9Z,12Z)/20:3(5Z,8Z,11Z)); Phosphate; TG(18:2(9Z,12Z)/20:3(5Z,8Z,11Z)/20:5(5Z,8Z,11Z,14Z,17Z)); Water

References
PMID 18238778, PMID 21873652, PMID 16214399, PMID 8944226, PMID 24549054, PMID 7772607, PMID 14702039, PMID 17974005

Pathway: De Novo Triacylglycerol Biosynthesis TG(18:2(9Z,12Z)/20:3(5Z,8Z,11Z)/20:5(5Z,8Z,11Z,14Z,17Z)) (SMP0024262, PW025137)